Pathway: Sulfur relay system - Devosia sp. I507
KEGG pathway dei04122
Organism: Devosia sp. I507 (Prokaryotes > Bacteria > Alphaproteobacteria > Devosia)
Genes are placed on KEGG's reference pathway by orthology. The organism may not use every step.
Class: Genetic Information Processing > Folding, sorting and degradation

Ubiquitin and ubiquitin-like proteins (Ubls) are signalling messengers that control many cellular functions, such as cell proliferation, apoptosis, and DNA repair. It is suggested that Ub-protein modification evolved from prokaryotic sulfurtransfer systems. Molybdenum cofactor (Moco) and thiamin are sulfur-containing cofactors whose biosynthesis includes a key sulfur transfer step that uses unique sulfur carrier proteins, MoaD and ThiS. Ubiquitin, MoaD, and ThiS are all structurally related proteins whose C-termini are activated through adenylation by homologous E1-like enzymes. s2T biosynthesis may share similar chemistry with Moco and thiamin synthesis. In Saccharomyces cerevisiae, Urm1 and Uba4 function as part of a ubl protein conjugation system, though they have sequence homology to bacterial sulfur-transfer enzymes and the ability to function in sulfur transfer.

Interactions and regulation (reference wiring, genes placed by orthology)
  C4375_18365 [iscS] activates C4375_05370 [TST]/C4375_12970 [TST].
  C4375_18365 [iscS] activates C4375_11560 [moeZR].

Genes
  C4375_11080: tRNA 2-thiouridine(34) synthase MnmA [K00566; EC 2.8.1.13]
  C4375_05370: sulfurtransferase [K01011; EC 2.8.1.1, 2.8.1.2]
  C4375_12970: 3-mercaptopyruvate sulfurtransferase [K01011; EC 2.8.1.1, 2.8.1.2]
  thiS (C4375_11575): sulfur carrier protein [K03154]
  C4375_13515: molybdenum cofactor biosynthesis protein MoaE [K03635; EC 2.8.1.12]
  moaC (C4375_18005): cyclic pyranopterin monophosphate synthase MoaC [K03637; EC 4.6.1.17]
  moaB (C4375_02665): molybdenum cofactor biosynthesis protein B [K03638; EC 2.7.7.75]
  C4375_01105: GTP 3',8-cyclase MoaA [K03639; EC 4.1.99.22]
  C4375_18365: cysteine desulfurase [K04487; EC 2.8.1.7]
  C4375_11560: thiamine biosynthesis protein ThiF [K21147; EC 2.7.7.80, 2.7.7.-, 2.8.1.11, 2.8.1.-]
